Organism: Rattus norvegicus
Category: Metabolic
Propagated by homology from PW026264

## Description
A triglyceride (TG, triacylglycerol, TAG, or triacylglyceride) is an ester derived from glycerol and three fatty acids. Triglycerides are the main constituents of body fat in humans and other animals, as well as vegetable fat. They are also present in the blood to enable the bidirectional transference of adipose fat and blood glucose from the liver, and are a major component of human skin oils. (Wikipedia) De novo biosynthesis of triglycerides is also known as the phosphatidic acid pathway, and it is mainly associated with the liver and adipose tissue. All membrane-localized enzymes are coloured dark green in the image. First, dihydroxyacetone phosphate (or glycerone phosphate) from glycolysis is used by the cytosolic enzyme glycerol-3-phosphate dehydrogenase [NAD(+)] to synthesize sn-glycerol 3-phosphate. Second, the mitochondrial outer membrane enzyme glycerol-3-phosphate acyltransferase esterifies an acyl-group to the sn-1 position of sn-glycerol 3-phosphate to form 1-acyl-sn-glycerol 3-phosphate (lysophosphatidic acid or LPA). The next three steps are localized to the endoplasmic reticulum membrane. The enzyme 1-acyl-sn-glycerol-3-phosphate acyltransferase converts LPA into phosphatidic acid (1,2-diacyl-sn-glycerol 3-phosphate) by esterifying an acyl-group to the sn-2 position of the glycerol backbone. Next, magnesium-dependent phosphatidate phosphatase catalyzes the conversion of phosphatidic acid into diacylglycerol. Last, the enzyme diacylglycerol O-acyltransferase synthesizes triacylglycerol from diacylglycerol and a fatty acyl-CoA.

## Proteins
Glycerol-3-phosphate dehydrogenase [NAD(+)], cytoplasmic (Gpd1, Q5I0F4)

## Metabolites
Adrenoyl-CoA; Coenzyme A; DG(22:4(7Z,10Z,13Z,16Z)/18:3(9Z,12Z,15Z)/0:0); Dihydroxyacetone phosphate; Glycerol 3-phosphate; Hydrogen Ion; LysoPA(22:4(7Z,10Z,13Z,16Z)/0:0); NAD; NADH; Osbondoyl-CoA; PA(22:4(7Z,10Z,13Z,16Z)/18:3(9Z,12Z,15Z)); Phosphate; TG(22:4(7Z,10Z,13Z,16Z)/18:3(9Z,12Z,15Z)/22:5(4Z,7Z,10Z,13Z,16Z)); Water; α-Linolenoyl-CoA

## Reactions among these elements
1. Dihydroxyacetone phosphate + NADH => Glycerol 3-phosphate + NAD; catalyst: Glycerol-3-phosphate dehydrogenase [NAD(+)], cytoplasmic
2. Adrenoyl-CoA + Glycerol 3-phosphate => Coenzyme A + LysoPA(22:4(7Z,10Z,13Z,16Z)/0:0); catalyst: Glycerol-3-phosphate acyltransferase (Gpat2)
3. LysoPA(22:4(7Z,10Z,13Z,16Z)/0:0) + α-Linolenoyl-CoA => Coenzyme A + PA(22:4(7Z,10Z,13Z,16Z)/18:3(9Z,12Z,15Z)); catalyst: 1-Acyl-sn-glycerol-3-phosphate acyltransferase
4. PA(22:4(7Z,10Z,13Z,16Z)/18:3(9Z,12Z,15Z)) + Water => DG(22:4(7Z,10Z,13Z,16Z)/18:3(9Z,12Z,15Z)/0:0) + Phosphate; catalyst: Phosphatidate phosphatase
5. DG(22:4(7Z,10Z,13Z,16Z)/18:3(9Z,12Z,15Z)/0:0) + Osbondoyl-CoA => TG(22:4(7Z,10Z,13Z,16Z)/18:3(9Z,12Z,15Z)/22:5(4Z,7Z,10Z,13Z,16Z)) + Coenzyme A; catalyst: Diacylglycerol O-acyltransferase

Pathway: De Novo Triacylglycerol Biosynthesis TG(22:4(7Z,10Z,13Z,16Z)/18:3(9Z,12Z,15Z)/22:5(4Z,7Z,10Z,13Z,16Z)) (PW175582)